One subsystem of SRR9220611.asm1 (Gibbons-Lab/2021_microbiome_course_data), a genome-scale metabolic model of an organism or community that the file does not name: 8 reactions and 3 genes.
The model file names no subsystems; reactions are grouped by the subsystem or pathway that their identifiers have in BiGG, VMH, KEGG or MetaCyc, so a group may be only a fragment of its pathway.

1. FMN dependent monooxygenase  ethanesulfonate
   Ethanesulfonate + Flavin mononucleotide reduced C17H21N4O9P + O2 → Acetaldehyde + FMN C17H19N4O9P + H2O + H+ + Sulfite  (cytosol)
   Genes: k141_13_73
   MetaNetX MNXR99486

2. Sulfite reductase  NADPH2, EC 1.8.1.2
   3 H2O + Hydrogen sulfide + 3 NADP+ ⇌ 5 H+ + 3 NADPH + Sulfite  (cytosol)
   Genes: k141_71_405 or k141_71_406
   Rhea 13801, 13802; KEGG R00858; MetaNetX MNXR104650

3. FMN dependent monooxygenase  butanesulfonate
   Butanesulfonate + Flavin mononucleotide reduced C17H21N4O9P + O2 → Butanal + FMN C17H19N4O9P + H2O + H+ + Sulfite  (cytosol)
   Genes: k141_13_73
   MetaNetX MNXR99488

4. FMN dependent monooxygenase  hexanesulfonate
   Flavin mononucleotide reduced C17H21N4O9P + Hexanesulfonate + O2 → FMN C17H19N4O9P + H2O + H+ + Hexanal + Sulfite  (cytosol)
   Genes: k141_13_73
   MetaNetX MNXR99490

5. FMN dependent monooxygenase  taurine
   Flavin mononucleotide reduced C17H21N4O9P + O2 + Taurine → Aminoacetaldehyde C2H5NO + FMN C17H19N4O9P + H2O + H+ + Sulfite  (cytosol)
   Genes: k141_13_73
   MetaNetX MNXR99492

6. FMN dependent monooxygenase  sulfoacetate
   Flavin mononucleotide reduced C17H21N4O9P + O2 + Sulfoacetate → FMN C17H19N4O9P + Glyoxylate + H2O + H+ + Sulfite  (cytosol)
   Genes: k141_13_73
   MetaNetX MNXR99494

7. FMN dependent monooxygenase  isethionate
   Flavin mononucleotide reduced C17H21N4O9P + Isethionate + O2 → FMN C17H19N4O9P + Glycolaldehyde + H2O + H+ + Sulfite  (cytosol)
   Genes: k141_13_73
   MetaNetX MNXR99496

8. FmnRD dependent monooxygenase  methanesulfonate
   Flavin mononucleotide reduced C17H21N4O9P + Methanesulfonate + O2 → Formaldehyde + FMN C17H19N4O9P + H2O + H+ + Sulfite  (cytosol)
   Genes: k141_13_73
   MetaNetX MNXR99497

Subsystem: Phosphate and sulfur